One subsystem of CS_bin_20_pep (JianfengLiu1/Biohydrogen_GEMs_iMeta), a genome-scale metabolic model of an organism or community that the file does not name: 4 reactions and 5 genes.
The model file names no subsystems; reactions are grouped by the subsystem or pathway that their identifiers have in BiGG, VMH, KEGG or MetaCyc, so a group may be only a fragment of its pathway.

1. L-alanine transaminase, EC 2.6.1.2
   2-Oxoglutarate + L-Alanine ⇌ L-Glutamate + Pyruvate  (cytosol)
   Genes: CS_bin_20_GM000089 or CS_bin_20_GM001380

2. Aspartate transaminase, EC 2.6.1.1
   2-Oxoglutarate + L-Aspartate ⇌ L-Glutamate + Oxaloacetate  (cytosol)
   Genes: CS_bin_20_GM000918

3. L-asparaginase, EC 3.5.1.1, 3.5.1.38, 3.5.5.4
   L-Asparagine + H2O → L-Aspartate + Ammonium  (cytosol)
   Genes: CS_bin_20_GM001738

4. Asparagine synthase (glutamine-hydrolysing), EC 6.3.5.4
   L-Aspartate + ATP + L-Glutamine + H2O → AMP + L-Asparagine + L-Glutamate + H+ + Diphosphate  (cytosol)
   Genes: CS_bin_20_GM000232 or CS_bin_20_GM001738

Genes: CS_bin_20_GM000089, CS_bin_20_GM001380, CS_bin_20_GM001738, CS_bin_20_GM000232, CS_bin_20_GM000918

Subsystem: Alanine and Aspartate Metabolism